Pathway: Limonene and pinene degradation - Mesorhizobium sp. J8
KEGG pathway mesj00903
Organism: Mesorhizobium sp. J8 (Prokaryotes > Bacteria > Alphaproteobacteria > Mesorhizobium)
Genes are placed on KEGG's reference pathway by orthology. The organism may not use every step.
Class: Metabolism > Metabolism of terpenoids and polyketides

Reactions:
* Perillyl aldehyde => Perillic acid. Perillyl aldehyde + H2O + NAD+ <=> Perillic acid + NADH + H+ (R06366, EC 1.2.1.3). Catalysed by aldehyde dehydrogenase (NAD+): MJ8_03620, MJ8_28980, MJ8_44660, MJ8_57780.
